suberin monomers biosynthesis in an organism or community that the file does not name
Subsystem of filtered-Reactions.tbl (DriesClose/Validation-PaRMMoSaHN), a genome-scale metabolic model of an organism or community that the file does not name. It holds 3 reactions and 1 gene.

1. S-Adenosyl-L-methionine:caffeoyl-CoA 3-O-methyltransferase (rxn01426_c0), EC 2.1.1.104
   S-Adenosyl-L-methionine + Caffeoyl-CoA ⇌ H+ + S-Adenosyl-homocysteine + Feruloyl-CoA  (cytosol)
   Genes: MAHDIM_09730

2. S-adenosyl-L-methionine:caffeoyl-CoA 3-O-methyltransferase (rxn04432_c0), EC 2.1.1.104
   S-Adenosyl-L-methionine + 5-Hydroxyferuloyl-CoA ⇌ 2 H+ + S-Adenosyl-homocysteine + Sinapoyl-CoA  (cytosol)
   Genes: MAHDIM_09730

3. Ferulate:CoA ligase (AMP-forming) (rxn01571_c0), EC 6.2.1.34
   ATP + CoA + Ferulate → PPi + H+ + AMP + Feruloyl-CoA  (cytosol)